Drug metabolism in Enterococcus faecalis TX4248
Subsystem of AGORA2 Enterococcus faecalis TX4248, a genome-scale metabolic model of Enterococcus faecalis TX4248, version 2.01. It holds 6 reactions and 7 genes.

reaction | equation | compartment | EC | gene rule | PMID
Alkaline Phosphatase (Fostamatinib) | O2 + R788 (Fostamatinib) => CO2 + H+ + phosphate + R406 | cytosol | - | 749495.4.28.peg | -
Chloramphenicol Microbiota nitroreduction | Chloramphenicol + H+ + NADPH <=> H2O + NADP+ + Nitrosochloramphenicol | cytosol | - | 749495.4.2023.peg | -
Clonazepam Microbiota nitroreduction | Clonazepam + 3 H+ + 3 NADPH <=> 7-Aminoclonazepam + 2 H2O + 3 NADP+ | cytosol | - | 749495.4.2023.peg | -
Cytidine Deaminase (Gemcitabine) | Gemcitabine + H2O + H+ => 2,2-Difluorodeoxyuridine + Ammonium | cytosol | - | 749495.4.1119.peg | -
Cytosine Deaminase (5-Fluorocytosine) | 5-Fluorocytosine + H2O + H+ => 5-Fluorouracil + Ammonium | cytosol | - | 749495.4.1402.peg or 749495.4.1403.peg or 749495.4.2000.peg or 749495.4.2012.peg | -
Nitrazepam Microbiota nitroreduction | 3 H+ + 3 NADPH + Nitrazepam, Benzalin, Neozepam <=> 7-Amino Nitrozepam + 2 H2O + 3 NADP+ | cytosol | - | 749495.4.2023.peg | -